One subsystem of AGORA2 Pseudomonas putida B001, a genome-scale metabolic model of Pseudomonas putida B001, version 2.01: 35 reactions and 46 genes.
Reactions are grouped by the subsystem they have in other AGORA2 strains.

1. 1-Pyrroline-4-hydroxy-2-carboxylate aminohydrolase (decyclizing), EC 3.5.4.22
   1-Pyrroline-4-hydroxy-2-carboxylate + H2O + H+ <-> 2,5-Dioxopentanoate + Ammonium  (cytoplasm)
   Genes: PPB1_RS17215

2. trans-4-Hydroxy-L-proline 2-epimerase, EC 5.1.1.8
   trans-4-hydroxy-L-proline <-> cis-4-Hydroxy-D-proline  (cytoplasm)
   Genes: PPB1_RS17220

3. 5-deoxyadenosine nuclosidase
   5-Deoxyadenosine + H2O -> 5-deoxyribose + Adenine  (cytoplasm)

4. Trans-aconitate methyltransferase, EC 2.1.1.144
   trans-Aconitate + S-Adenosyl-L-methionine -> E-3-carboxy-2-pentenedioate 6-methyl ester + S-Adenosyl-L-homocysteine  (cytoplasm)
   Genes: PPB1_RS12110

5. acetylornithine transaminase, EC 2.6.1.11
   N(2)-acetyl-L-ornithine + 2-Oxoglutarate <-> 2-acetamido-5-oxopentanoate + L-glutamate  (cytoplasm)
   Genes: 1048261.3.2075_7.peg or 1048261.3.358_7.peg

6. glutamate 5-kinase, EC 2.7.2.11
   ATP + L-glutamate -> ADP + L-Glutamate 5-phosphate  (cytoplasm)
   Genes: 1048261.3.793.peg

7. Glutamate-5-semialdehyde dehydrogenase, reversible, EC 1.2.1.41
   L-Glutamate 5-phosphate + H+ + NADPH <-> L-Glutamate 5-semialdehyde + NADP+ + phosphate  (cytoplasm)
   Genes: 1048261.3.2653.peg

8. ornithine transacetylase, EC 2.3.1.35
   N(2)-acetyl-L-ornithine + L-glutamate <-> N-acetyl-L-glutamate(2-) + Ornithine  (cytoplasm)
   Genes: 1048261.3.3183_17.peg or 1048261.3.3614_17.peg

9. acetylglutamate kinase, EC 2.7.2.8
   N-acetyl-L-glutamate(2-) + ATP -> N-acetyl-L-gamma-glutamyl phosphate(3-) + ADP  (cytoplasm)
   Genes: 1048261.3.1712_19_1.peg

10. ornithine cyclodeaminase, EC 4.3.1.12
   Ornithine -> Ammonium + L-proline  (cytoplasm)
   Genes: 1048261.3.210.peg or 1048261.3.2562.peg or 1048261.3.989.peg

11. L-ProlineNADP+ 5-oxidoreductase, EC 1.5.1.2
   NADP+ + L-proline <-> 1-Pyrroline-5-carboxylate + 2 H+ + NADPH  (cytoplasm)
   Genes: PPB1_RS08930

12. L-ProlineNAD+ 5-Oxidoreductase, EC 1.5.1.2, 1.5.99.8
   NAD+ + L-proline -> 1-Pyrroline-5-carboxylate + 2 H+ + NADH  (cytoplasm)
   Genes: PPB1_RS08930

13. Proline Dehydrogenase, EC 1.5.-.-, 1.5.99.8
   FAD + L-proline -> 1-Pyrroline-5-carboxylate + FADH2 + H+  (cytoplasm)
   Genes: PPB1_RS13150 or PPB1_RS11270

14. ornithine transaminase, EC 2.6.1.13
   2-Oxoglutarate + Ornithine -> L-Glutamate 5-semialdehyde + L-glutamate  (cytoplasm)

15. Adenosylmethionine Decarboxylase, EC 4.1.1.50
   S-Adenosyl-L-methionine + H+ -> S-Adenosylmethioninamine + CO2  (cytoplasm)

16. allophanate hydrolase, EC 3.5.1.54
   Allophanate + H2O + 3 H+ -> 2 CO2 + 2 Ammonium  (cytoplasm)
   Genes: (PPB1_RS17370 or PPB1_RS07210) and (PPB1_RS07205 or PPB1_RS17365)

17. amidase, EC 3.5.1.4
   4-Guanidinobutanamide + H2O -> 4-Guanidinobutanoate + Ammonium  (cytoplasm)
   Genes: PPB1_RS18665 or PPB1_RS23495 or PPB1_RS07320

18. amidase, EC 3.5.1.4
   H2O + 2-Phenylacetamide -> Ammonium + phenylacetate  (cytoplasm)
   Genes: PPB1_RS07320 or PPB1_RS23495 or PPB1_RS18665

19. amidase, EC 3.5.1.4
   Acetamide + H2O -> Acetate + Ammonium  (cytoplasm)
   Genes: PPB1_RS23495 or PPB1_RS18665 or PPB1_RS07320

20. amidase, EC 3.5.1.4
   Acrylamide + H2O -> acrylate + Ammonium  (cytoplasm)
   Genes: PPB1_RS07320 or PPB1_RS23495 or PPB1_RS18665

21. Arginine deiminase, EC 3.5.3.6
   L-arginine + H2O -> L-citrulline + Ammonium  (cytoplasm)
   Genes: PPB1_RS15110

22. arginine decarboxylase, EC 4.1.1.19
   L-arginine + H+ -> agmatinium(2+) + CO2  (cytoplasm)
   Genes: PPB1_RS07050

23. Agmantine deiminase, EC 3.5.3.12
   agmatinium(2+) + H2O -> N-Carbamoylputrescine + Ammonium  (cytoplasm)
   Genes: PPB1_RS05340

24. Arginine succinyltransferase, EC 2.3.1.109
   L-arginine + Succinyl-CoA -> CoA + H+ + N2-Succinyl-L-arginine  (cytoplasm)
   Genes: PPB1_RS21845

25. Succinylarginine dihydrolase, EC 2.6.1.69
   2 H2O + 2 H+ + N2-Succinyl-L-arginine -> CO2 + 2 Ammonium + N2-Succinyl-L-ornithine  (cytoplasm)
   Genes: PPB1_RS21855

26. Succinylornithine transaminase, EC 2.6.1.81
   2-Oxoglutarate + N2-Succinyl-L-ornithine -> L-glutamate + N2-Succinyl-L-glutamate 5-semialdehyde  (cytoplasm)
   Genes: PPB1_RS21835

27. Succinylglutamic semialdehyde dehydrogenase, EC 1.2.1.71
   H2O + NAD+ + N2-Succinyl-L-glutamate 5-semialdehyde -> 2 H+ + NADH + N2-Succinyl-L-glutamate  (cytoplasm)
   Genes: PPB1_RS21850

28. Succinylglutamate desuccinylase, EC 3.5.1.96
   H2O + N2-Succinyl-L-glutamate -> L-glutamate + Succinate  (cytoplasm)
   Genes: PPB1_RS21865

29. Carbamate kinase, EC 2.7.2.2
   ATP + CO2 + Ammonium <-> ADP + Carbamoyl phosphate + 2 H+  (cytoplasm)
   Genes: PPB1_RS15100

30. L-Erythro-4-Hydroxyglutamate:2-Oxoglutarate Aminotransferase, EC 2.6.1.1
   2-Oxoglutarate + erythro-4-hydroxy-L-glutamate(1-) -> 4-hydroxy-2-oxoglutarate(2-) + L-glutamate  (cytoplasm)
   Genes: PPB1_RS16840 or PPB1_RS00585 or PPB1_RS04030 or PPB1_RS23550

31. 2-dehydro-3-deoxy-phosphogluconate aldolase, EC 4.1.2.14
   4-hydroxy-2-oxoglutarate(2-) <-> glyoxylate + Pyruvate  (cytoplasm)
   Genes: PPB1_RS15220 and PPB1_RS15220

32. methylthioadenosine nucleosidase, EC 3.2.2.16
   5-Methylthioadenosine + H2O -> 5-Methylthio-D-ribose + Adenine  (cytoplasm)
   Genes: PPB1_RS09165 and PPB1_RS09165

33. 5-Methylthioribose-1-Phosphate Isomerase, EC 5.3.1.23
   5-Methylthio-5-deoxy-D-ribose 1-phosphate <-> 5-Methylthio-5-deoxy-D-ribulose 1-phosphate  (cytoplasm)
   Genes: PPB1_RS06110

34. Proline dehydrogenase (trans-4-Hydroxy-L-proline), EC 1.5.99.8
   trans-4-hydroxy-L-proline + FAD <-> L-1-Pyrroline-3-hydroxy-5-carboxylate + FADH2 + H+  (cytoplasm)
   Genes: PPB1_RS11270 or PPB1_RS13150

35. urease, EC 3.5.1.5
   H2O + 2 H+ + Urea -> CO2 + 2 Ammonium  (cytoplasm)
   Genes: (PPB1_RS21635 and PPB1_RS21640 and PPB1_RS21645) or (PPB1_RS21665 and PPB1_RS21650 and PPB1_RS21630 and PPB1_RS21660)

Subsystem: Arginine and proline metabolism